One subsystem of iKS1317 (SysBioChalmers/Sco-GEM), a genome-scale metabolic model of Streptomyces coelicolor A3(2): 12 reactions and 8 genes.
The model file names no subsystems; reactions are grouped by the subsystem or pathway that their identifiers have in BiGG, VMH, KEGG or MetaCyc, so a group may be only a fragment of its pathway.

reaction | equation | compartment | EC | gene rule | PMID
2',3'-cyclic-nucleotide phosphodiesterase (AMP) | 2',3'-Cyclic AMP + H2O => 3'-AMP + H+ | extracellular | 3.1.4.16 | SC7H2.29 [SCO2015] | -
2',3'-cyclic-nucleotide phosphodiesterase (GMP) | 2',3'-Cyclic GMP + H2O => 3'-GMP + H+ | extracellular | 3.1.4.16 | SC7H2.29 [SCO2015] | -
Adenine phosphoribosyltransferase | 5-Amino-4-imidazolecarboxyamide + 5-Phospho-alpha-D-ribose 1-diphosphate => 5-Amino-1-(5-Phospho-D-ribosyl)imidazole-4-carboxamide + Diphosphate | cytoplasm | 2.4.2.7 | SCO1514 | -
allantoin transport in via proton symport | Allantoin [extracellular] + H+ [extracellular] <=> Allantoin [cytoplasm] + H+ [cytoplasm] | several | - | SC1A6.06 [SCO6417] or SCBAC17A6.33c [SCO7500] | -
allantoicase | Allantoate + H2O => (-)-Ureidoglycolate + Urea | cytoplasm | 3.5.3.4 | SCAH10.13 [SCO6248] | -
Ureidoglycine aminohydrolase | H2O + (S)-Ureidoglycine <=> Ammonium + (-)-Ureidoglycolate | cytoplasm | 3.5.3.9 | - | -
nucleoside-diphosphate kinase (ATP:IDP) | ATP + IDP <=> ADP + ITP | cytoplasm | 2.7.4.6 | ndk [SCO2612] | -
5'-nucleotidase (XMP) | H2O + Xanthosine 5'-phosphate => Phosphate + Xanthosine | extracellular | 3.1.3.5 | SCD84.19 [SCO4152] | -
5'-nucleotidase (IMP) | H2O + IMP => Inosine + Phosphate | extracellular | 3.1.3.5 | SCD84.19 [SCO4152] | -
5'-nucleotidase (dAMP) | dAMP + H2O => Deoxyadenosine + Phosphate | extracellular | 3.1.3.5 | SCD84.19 [SCO4152] | -
5'-nucleotidase (dGMP) | dGMP + H2O => Deoxyguanosine + Phosphate | extracellular | 3.1.3.5 | SCD84.19 [SCO4152] | -
urate:oxygen oxidoreductase | H2O + O2 + Urate <=> 5-Hydroxyisourate + Hydrogen peroxide | cytoplasm | 1.7.3.3 | SCO6211 | -

Subsystem: Purine metabolism